Steroid biosynthesis in Saccharomyces cerevisiae S288C
Subsystem of The Consensus Genome-Scale Metabolic Model of Yeast (hongzhonglu/digital_cell_course), a genome-scale metabolic model of Saccharomyces cerevisiae S288C. It holds 31 reactions and 18 genes.

- oleoyl-CoA + ergosterol → CoA + ergosteryl oleate in the endoplasmic reticulum membrane. acyl-CoA:sterol acyltransferase (oleoyl-CoA:ergosterol), ER membrane (EC 2.3.1.26), encoded by ARE1 [YCR048W] or ARE2 [YNR019W]. PMID 10672016. MetaNetX MNXR119161. rxnDirection curated (PR #227)
- ergosta-5,7,22,24(28)-tetraen-3beta-ol + H+ + NADPH → ergosterol + NADP(+) in the endoplasmic reticulum. C-s24 sterol reductase (EC 1.3.1.71), encoded by ERG4 [YGL012W]. KEGG R05641; MetaNetX MNXR96407.
- (S)-2,3-epoxysqualene → lanosterol in the cytoplasm. lanosterol synthase (EC 5.4.99.7), encoded by ERG7 [YHR072W]. KEGG R03199; MetaNetX MNXR101117.
- 2 H+ + lanosterol + 3 NADPH + 3 oxygen → 4,4-dimethyl-5alpha-cholesta-8,14,24-trien-3beta-ol + formate + 4 H2O + 3 NADP(+) in the cytoplasm. cytochrome P450 lanosterol 14-alpha-demethylase (NADP) (EC 1.14.13.70, 1.6.2.4), encoded by ERG11 [YHR007C] and NCP1 [YHR042W]. PMID 10622712. KEGG R05640; MetaNetX MNXR109729.
- 4,4-dimethyl-5alpha-cholesta-8,14,24-trien-3beta-ol + H+ + NADPH → 14-demethyllanosterol + NADP(+) in the cytoplasm. C-14 sterol reductase (EC 1.3.1.70), encoded by ERG24 [YNL280C]. KEGG R05639; MetaNetX MNXR109728.
- 14-demethyllanosterol [cytoplasm] + 5 H+ [cytoplasm] + 3 oxygen [cytoplasm] + 6 Ferrocytochrome b5 [endoplasmic reticulum membrane] → 4beta-methylzymosterol-4alpha-carboxylic acid [cytoplasm] + 4 H2O [cytoplasm] + 6 Ferricytochrome b5 [endoplasmic reticulum membrane]. C-4 sterol methyl oxidase (4,4-dimethylzymosterol) (EC 1.14.13.72), encoded by ERG25 [YGR060W]. KEGG R07509; MetaNetX MNXR111130. model.S(601,217) curated (PR #222)
- 4beta-methylzymosterol-4alpha-carboxylic acid + NAD → 3-dehydro-4-methylzymosterol + CO2 + NADH in the cytoplasm. C-3 sterol dehydrogenase (4-methylzymosterol) (EC 1.1.1.170), encoded by ERG26 [YGL001C]. MetaNetX MNXR128630. model.S(601,211) curated (PR #222)
- 3-dehydro-4-methylzymosterol + H+ + NADPH → 4alpha-methylzymosterol + NADP(+) in the cytoplasm. C-3 sterol keto reductase (4-methylzymosterol) (EC 1.1.1.270), encoded by ERG27 [YLR100W]. KEGG R07495; MetaNetX MNXR111123.
- 4alpha-methylzymosterol + H+ + NADPH + oxygen → H2O + NADP(+) + zymosterol intermediate 1a in the cytoplasm. C-4 methyl sterol oxidase (EC 1.14.13.72), encoded by ERG25 [YGR060W]. MetaNetX MNXR128521.
- NADP(+) + zymosterol intermediate 1c → CO2 + NADPH + zymosterol intermediate 2 in the cytoplasm. C-3 sterol dehydrogenase (EC 1.1.1.170), encoded by ERG26 [YGL001C]. PMID 22194828. model.S(601,210) curated (PR #222)
- H+ + NADPH + zymosterol intermediate 2 → NADP(+) + zymosterol in the cytoplasm. C-3 sterol keto reductase (zymosterol) (EC 1.1.1.270), encoded by ERG27 [YLR100W]. MetaNetX MNXR123719.
- S-adenosyl-L-methionine + zymosterol → fecosterol + H+ + S-adenosyl-L-homocysteine in the cytoplasm. S-adenosyl-methionine delta-24-sterol-c-methyltransferase (EC 2.1.1.41), encoded by ERG6 [YML008C]. KEGG R04427; MetaNetX MNXR104270.
- fecosterol → episterol in the cytoplasm. C-8 sterol isomerase (EC 5.-.-.-), encoded by ERG2 [YMR202W]. KEGG R07497; MetaNetX MNXR96432.
- episterol + H+ + NADPH + oxygen → ergosta-5,7,24(28)-trien-3beta-ol + 2 H2O + NADP(+) in the cytoplasm. C-5 sterol desaturase (EC 1.14.19.20), encoded by ERG3 [YLR056W]. MetaNetX MNXR126641.
- ergosta-5,7,24(28)-trien-3beta-ol + H+ + NADPH + oxygen → ergosta-5,7,22,24(28)-tetraen-3beta-ol + 2 H2O + NADP(+) in the cytoplasm. C-22 sterol desaturase (NADP) (EC 1.14.19.41), encoded by ERG5 [YMR015C]. KEGG R07506; MetaNetX MNXR123636.
- oxygen + S-adenosyl-L-methionine + zymosterol → ergosta-5,7,22,24(28)-tetraen-3beta-ol + H+ + 2 H2O + S-adenosyl-L-homocysteine in the cytoplasm. cholestenol delta-isomerase, lumped reaction, no gene assigned. MetaNetX MNXR96688.
- H+ + NADPH + oxygen + zymosterol intermediate 1a → 2 H2O + NADP(+) + zymosterol intermediate 1b in the cytoplasm. C-4 methyl sterol oxidase (EC 1.14.13.72), encoded by ERG25 [YGR060W]. MetaNetX MNXR128522.
- NADPH + oxygen + zymosterol intermediate 1b → H2O + NADP(+) + zymosterol intermediate 1c in the cytoplasm. C-4 methyl sterol oxidase (EC 1.14.13.72), encoded by ERG25 [YGR060W]. PMID 22194828. model.S(601,216) curated (PR #222)
- H+ + NADH + oxygen + squalene → (S)-2,3-epoxysqualene + H2O + NAD in the endoplasmic reticulum. squalene epoxidase (NAD) (EC 1.14.14.17), encoded by ERG1 [YGR175C]. PMID 10622712. MetaNetX MNXR104528.
- H+ + NADPH + oxygen + squalene → (S)-2,3-epoxysqualene + H2O + NADP(+) in the endoplasmic reticulum. squalene epoxidase (NADP) (EC 1.14.14.17), encoded by ERG1 [YGR175C]. PMID 10622712. KEGG R02874; MetaNetX MNXR104447.
- 2 farnesyl diphosphate + H+ + NADPH → 2 diphosphate + NADP(+) + squalene in the cytoplasm. squalene synthase (EC 2.5.1.21), encoded by ERG9 [YHR190W]. KEGG R06223; MetaNetX MNXR104529.
- ergosteryl palmitoleate + H2O → ergosterol + H+ + palmitoleate in the lipid particle. ergosteryl ester hydrolase (16:1), lipid particle (EC 3.1.1.13), encoded by TGL1 [YKL140W] or YEH1 [YLL012W]. PMID 16835446, 14640980.
- H2O + ergosteryl oleate → ergosterol + H+ + oleate in the lipid particle. ergosteryl ester hydrolase (18:1), lipid particle (EC 3.1.1.13), encoded by TGL1 [YKL140W] or YEH1 [YLL012W]. PMID 16835446, 14640980. MetaNetX MNXR119162.
- H2O + episteryl palmitoleate → H+ + palmitoleate + episterol in the lipid particle. episteryl ester hydrolase (16:1), lipid particle (EC 3.1.1.13), encoded by YEH1 [YLL012W]. PMID 16835446.
- H2O + episteryl oleate → H+ + oleate + episterol in the lipid particle. episteryl ester hydrolase (18:1), lipid particle (EC 3.1.1.13), encoded by YEH1 [YLL012W]. PMID 16835446.
- H2O + fecosteryl palmitoleate → fecosterol + H+ + palmitoleate in the lipid particle. fecosteryl ester hydrolase (16:1), lipid particle (EC 3.1.1.13), encoded by YEH1 [YLL012W]. PMID 16835446.
- H2O + fecosteryl oleate → fecosterol + H+ + oleate in the lipid particle. fecosteryl ester hydrolase (18:1), lipid particle (EC 3.1.1.13), encoded by YEH1 [YLL012W]. PMID 16835446.
- H2O + lanosteryl palmitoleate → H+ + palmitoleate + lanosterol in the lipid particle. lanosteryl ester hydrolase (16:1), lipid particle (EC 3.1.1.13), encoded by YEH1 [YLL012W]. PMID 16835446.
- H2O + lanosteryl oleate → H+ + oleate + lanosterol in the lipid particle. lanosteryl ester hydrolase (18:1), lipid particle (EC 3.1.1.13), encoded by YEH1 [YLL012W]. PMID 16835446. MetaNetX MNXR119160.
- H2O + zymosteryl palmitoleate → H+ + zymosterol + palmitoleate in the lipid particle. zymosteryl ester hydrolase (16:1), lipid particle (EC 3.1.1.13), encoded by YEH1 [YLL012W]. PMID 16835446.
- H2O + zymosteryl oleate → H+ + zymosterol + oleate in the lipid particle. zymosteryl ester hydrolase (18:1), lipid particle (EC 3.1.1.13), encoded by YEH1 [YLL012W]. PMID 16835446.